A KEGG organism pathway
Organism: Microbacterium albipurpureum (Prokaryotes > Bacteria > Actinomycetota > Microbacterium) (part 2 of 2)
The steps and any description are KEGG's general ones. This genome's genes are matched to them by orthology.

Further reactions:
  L-Glutamate <=> 4-Aminobutanoate. L-Glutamate <=> 4-Aminobutanoate + CO2 (R00261, EC 4.1.1.15). Catalysed by glutamate decarboxylase: QSU92_09535.
  4-Aminobutanoate <=> Succinate semialdehyde. 4-Aminobutanoate + 2-Oxoglutarate <=> Succinate semialdehyde + L-Glutamate (R01648, EC 2.6.1.19). Catalysed by 4-aminobutyrate aminotransferase / (S)-3-amino-2-methylpropionate transaminase / 5-aminovalerate transaminase: gabT.
  L-Glutamate <=> L-Glutamyl-tRNA(Glu). tRNA(Glu) + L-Glutamate + ATP <=> L-Glutamyl-tRNA(Glu) + Diphosphate + AMP (R05578, EC 6.1.1.17). Catalysed by glutamyl-tRNA synthetase: gltX (QSU92_00840).
  L-Glutamyl-tRNA(Glu) <=> (S)-4-Amino-5-oxopentanoate. L-Glutamyl-tRNA(Glu) + NADPH + H+ <=> (S)-4-Amino-5-oxopentanoate + tRNA(Glu) + NADP+ (R04109, EC 1.2.1.70). Catalysed by glutamyl-tRNA reductase: QSU92_02255.
  (S)-4-Amino-5-oxopentanoate <=> 5-Aminolevulinate. 5-Aminolevulinate <=> (S)-4-Amino-5-oxopentanoate (R02272, EC 5.4.3.8). Catalysed by glutamate-1-semialdehyde 2,1-aminomutase: QSU92_02220.
  5-Aminolevulinate <=> Porphobilinogen. 2 5-Aminolevulinate <=> Porphobilinogen + 2 H2O (R00036, EC 4.2.1.24). Catalysed by porphobilinogen synthase: hemB (QSU92_02225).
  Porphobilinogen <=> Hydroxymethylbilane. 4 Porphobilinogen + H2O <=> Hydroxymethylbilane + 4 Ammonia (R00084, EC 2.5.1.61). Catalysed by hydroxymethylbilane synthase: hemC (QSU92_02230).
  Hydroxymethylbilane <=> Uroporphyrinogen III. Hydroxymethylbilane <=> Uroporphyrinogen III + H2O (R03165, EC 4.2.1.75). Catalysed by uroporphyrinogen-III synthase: QSU92_11080.
  Uroporphyrinogen III <=> Precorrin 2. 2 S-Adenosyl-L-methionine + Uroporphyrinogen III <=> 2 S-Adenosyl-L-homocysteine + Precorrin 2 (R03194, EC 2.1.1.107). Catalysed by uroporphyrin-III C-methyltransferase / precorrin-2 dehydrogenase / sirohydrochlorin ferrochelatase: cobA (QSU92_04220).
  Precorrin 2 <=> Sirohydrochlorin. Precorrin 2 + NAD+ <=> Sirohydrochlorin + NADH + H+ (R03947, EC 1.3.1.76). Catalysed by uroporphyrin-III C-methyltransferase / precorrin-2 dehydrogenase / sirohydrochlorin ferrochelatase: cobA.
  Isocitrate <=> Glyoxylate. Isocitrate <=> Succinate + Glyoxylate (R00479, EC 4.1.3.1). Catalysed by isocitrate/methylisocitrate lyase: aceA.
  3-Phospho-D-glycerate <=> 3-Phosphonooxypyruvate. 3-Phospho-D-glycerate + NAD+ <=> 3-Phosphonooxypyruvate + NADH + H+ (R01513, EC 1.1.1.95). Catalysed by D-3-phosphoglycerate dehydrogenase / 2-oxoglutarate reductase: QSU92_07450, QSU92_07510.
  D-Fructose 6-phosphate <=> D-Fructose 1,6-bisphosphate. Diphosphate + D-Fructose 6-phosphate <=> Orthophosphate + D-Fructose 1,6-bisphosphate (R00764, EC 2.7.1.90). Catalysed by ATP-dependent phosphofructokinase / diphosphate-dependent phosphofructokinase: QSU92_15095.
  D-Ribose 5-phosphate <=> 5-Phospho-alpha-D-ribose 1-diphosphate. ATP + D-Ribose 5-phosphate <=> AMP + 5-Phospho-alpha-D-ribose 1-diphosphate (R01049, EC 2.7.6.1). Catalysed by ribose-phosphate pyrophosphokinase: QSU92_02110.
  L-Serine <=> O-Acetyl-L-serine. L-Serine + Acetyl-CoA <=> O-Acetyl-L-serine + CoA (R00586, EC 2.3.1.30). Catalysed by serine O-acetyltransferase: cysE (QSU92_14805).
  Hydrogen sulfide + O-Acetyl-L-serine <=> Acetate + L-Cysteine. O-Acetyl-L-serine + Hydrogen sulfide <=> L-Cysteine + Acetate (R00897, EC 2.5.1.47). Catalysed by cysteine synthase: cysK (QSU92_14810), cysK (QSU92_14815).
  L-Serine <=> 5,10-Methylenetetrahydromethanopterin. L-Serine + 5,6,7,8-Tetrahydromethanopterin <=> 5,10-Methylenetetrahydromethanopterin + Glycine + H2O (R09099, EC 2.1.2.1). Catalysed by glycine hydroxymethyltransferase: glyA.
  2-Phospho-D-glycerate <=> 3-Phospho-D-glycerate (R01518, EC 5.4.2.11). Catalysed by 2,3-bisphosphoglycerate-dependent phosphoglycerate mutase: QSU92_03040; 2,3-bisphosphoglycerate-dependent phosphoglycerate mutase: QSU92_16460.
  Phenol <=> Catechol. Phenol + Oxygen + NADPH + H+ <=> Catechol + NADP+ + H2O (R00815, EC 1.14.13.7). Catalysed by phenol 2-monooxygenase (NADPH): QSU92_13825.
  3,4-Dihydroxybenzoate <=> 3-Carboxy-cis,cis-muconate. 3,4-Dihydroxybenzoate + Oxygen <=> 3-Carboxy-cis,cis-muconate (R01631, EC 1.13.11.3). Catalysed by protocatechuate 3,4-dioxygenase, alpha subunit: pcaG (QSU92_10625).
  4-Hydroxybenzoate <=> 3,4-Dihydroxybenzoate. 4-Hydroxybenzoate + Oxygen + NADPH + H+ <=> 3,4-Dihydroxybenzoate + NADP+ + H2O (R01298, EC 1.14.13.2). Catalysed by p-hydroxybenzoate 3-monooxygenase: QSU92_10600.
  2,3-Dihydroxytoluene <=> 2-Hydroxy-6-keto-2,4-heptadienoate. 2,3-Dihydroxytoluene + Oxygen <=> 2-Hydroxy-6-keto-2,4-heptadienoate (R04089, EC 1.13.11.2). Catalysed by catechol 2,3-dioxygenase: QSU92_10820; catechol 2,3-dioxygenase: QSU92_09580.
  (2R,3S)-2,3-Dimethylmalate <=> Pyruvate. (2R,3S)-2,3-Dimethylmalate <=> Propanoate + Pyruvate (R01355, EC 4.1.3.32). Catalysed by 2,3-dimethylmalate lyase: QSU92_06255.
  3-Cresol <=> 2,3-Dihydroxytoluene. 3-Cresol + Oxygen + NADPH + H+ <=> 2,3-Dihydroxytoluene + NADP+ + H2O (R03566, EC 1.14.13.7). Catalysed by phenol 2-monooxygenase (NADPH): QSU92_13825.
  3-Hydroxybenzaldehyde <=> 3-Hydroxybenzoate. 3-Hydroxybenzaldehyde + NAD+ + H2O <=> 3-Hydroxybenzoate + NADH + H+ (R07667, EC 1.2.1.28). Catalysed by benzaldehyde dehydrogenase (NAD): QSU92_14555.
  4-Hydroxybenzaldehyde <=> 4-Hydroxybenzoate. 4-Hydroxybenzaldehyde + NAD+ + H2O <=> 4-Hydroxybenzoate + NADH + H+ (R01293, EC 1.2.1.28). Catalysed by benzaldehyde dehydrogenase (NAD): QSU92_14555.
  D-Gluconic acid <=> 6-Phospho-D-gluconate. ATP + D-Gluconic acid <=> ADP + 6-Phospho-D-gluconate (R01737, EC 2.7.1.12). Catalysed by gluconokinase: QSU92_05275.
  2-Dehydro-3-deoxy-D-gluconate <=> (4S)-4,6-Dihydroxy-2,5-dioxohexanoate. 2-Dehydro-3-deoxy-D-gluconate + NAD+ <=> (4S)-4,6-Dihydroxy-2,5-dioxohexanoate + NADH + H+ (R01542, EC 1.1.1.127). Catalysed by 2-dehydro-3-deoxy-D-gluconate 5-dehydrogenase: QSU92_07605.
  L-Aspartate 4-semialdehyde <=> (2S,4S)-4-Hydroxy-2,3,4,5-tetrahydrodipicolinate. L-Aspartate 4-semialdehyde + Pyruvate <=> (2S,4S)-4-Hydroxy-2,3,4,5-tetrahydrodipicolinate + H2O (R10147, EC 4.3.3.7). Catalysed by 4-hydroxy-tetrahydrodipicolinate synthase: QSU92_03895, QSU92_04050, QSU92_07410, dapA (QSU92_15275).
  2-Oxohept-3-enedioate <=> 2,4-Dihydroxyhept-2-enedioate. 2-Oxohept-3-enedioate + H2O <=> 2,4-Dihydroxyhept-2-enedioate (R04132, EC 4.2.1.-). Catalysed by 2-oxo-hept-3-ene-1,7-dioate hydratase: QSU92_05600.
  3-Oxopimeloyl-CoA <=> Glutaryl-CoA. 3-Oxopimeloyl-CoA + CoA <=> Glutaryl-CoA + Acetyl-CoA (R05586, EC 2.3.1.16). Catalysed by acetyl-CoA acyltransferase: QSU92_06350, QSU92_16670.
  Xanthine <=> Urate. Xanthine + NAD+ + H2O <=> Urate + NADH + H+ (R02103, EC 1.17.1.4). Catalysed by xanthine dehydrogenase small subunit: QSU92_08490; xanthine dehydrogenase large subunit: xdhB (QSU92_08485).
  5-Hydroxyisourate <=> 5-Hydroxy-2-oxo-4-ureido-2,5-dihydro-1H-imidazole-5-carboxylate. 5-Hydroxyisourate + H2O <=> 5-Hydroxy-2-oxo-4-ureido-2,5-dihydro-1H-imidazole-5-carboxylate (R06601, EC 3.5.2.17). Catalysed by 5-hydroxyisourate hydrolase: uraH (QSU92_08730).
  5-Hydroxy-2-oxo-4-ureido-2,5-dihydro-1H-imidazole-5-carboxylate <=> (S)-Allantoin. 5-Hydroxy-2-oxo-4-ureido-2,5-dihydro-1H-imidazole-5-carboxylate <=> (S)-Allantoin + CO2 (R06604, EC 4.1.1.97). Catalysed by 2-oxo-4-hydroxy-4-carboxy-5-ureidoimidazoline decarboxylase: uraD (QSU92_08725).
  (S)-Allantoin <=> Allantoate. (S)-Allantoin + H2O <=> Allantoate (R02425, EC 3.5.2.5). Catalysed by allantoinase: allB (QSU92_08710).
  Ammonia <=> L-Glutamine. ATP + L-Glutamate + Ammonia <=> ADP + Orthophosphate + L-Glutamine (R00253, EC 6.3.1.2). Catalysed by glutamine synthetase: QSU92_07855, glnA (QSU92_17265), glnA (QSU92_17300).
  Allantoate <=> (S)-Ureidoglycine. Allantoate + H2O <=> (S)-Ureidoglycine + Ammonia + CO2 (R02423, EC 3.5.3.9). Catalysed by allantoate deiminase: QSU92_08690.
  Urate <=> 5-Hydroxyisourate. Urate + NADH + H+ + Oxygen <=> 5-Hydroxyisourate + NAD+ + H2O (R09514, EC 1.14.13.113). Catalysed by FAD-dependent urate hydroxylase: hpxO (QSU92_08735).
  Acrylic acid <=> Acrylamide. Acrylic acid + Ammonia <=> Acrylamide + H2O (R05551, EC 3.5.1.4). Catalysed by amidase: QSU92_08700, QSU92_14795.
  O-Succinyl-L-homoserine + Hydrogen sulfide <=> L-Homocysteine + Succinate (R01288, EC 2.5.1.48). Catalysed by cystathionine gamma-synthase: QSU92_11775.
  Hydrogen sulfide <=> Polysulfide. n Hydrogen sulfide + n Quinone <=> Polysulfide + n Hydroquinone (R10152, EC 1.8.5.4). Catalysed by sulfide:quinone oxidoreductase: QSU92_03445.
  Thiosulfate <=> Sulfite. Thiosulfate + Cyanide ion <=> Sulfite + Thiocyanate (R01931, EC 2.8.1.1). Catalysed by thiosulfate/3-mercaptopyruvate sulfurtransferase: QSU92_16700.
  Parapyruvate <=> Pyruvate. Parapyruvate <=> 2 Pyruvate (R00008, EC 4.1.3.17). Catalysed by 4-hydroxy-4-methyl-2-oxoglutarate aldolase: QSU92_10395.
  D-Glucose 1-phosphate <=> UDP-glucose. UTP + D-Glucose 1-phosphate <=> Diphosphate + UDP-glucose (R00289, EC 2.7.7.9). Catalysed by UTP--glucose-1-phosphate uridylyltransferase: QSU92_02585.
  UDP-glucose <=> UDP-glucuronate. UDP-glucose + H2O + 2 NAD+ <=> UDP-glucuronate + 2 NADH + 2 H+ (R00286, EC 1.1.1.22). Catalysed by UDPglucose 6-dehydrogenase: QSU92_12190.
  4-Carboxy-4-hydroxy-2-oxoadipate <=> Pyruvate + Oxaloacetate. 4-Carboxy-4-hydroxy-2-oxoadipate <=> Oxaloacetate + Pyruvate (R00350, EC 4.1.3.17). Catalysed by 4-hydroxy-4-methyl-2-oxoglutarate aldolase: QSU92_10395.
  O-Phospho-L-serine <=> L-Serine. O-Phospho-L-serine + H2O <=> L-Serine + Orthophosphate (R00582, EC 3.1.3.3). Catalysed by phosphoserine phosphatase: serB (QSU92_16360).
  D-Fructose 1-phosphate <=> Glycerone phosphate. D-Fructose 1-phosphate <=> Glycerone phosphate + D-Glyceraldehyde (R02568, EC 4.1.2.13). Catalysed by fructose-bisphosphate aldolase, class II: fbaA; fructose-bisphosphate aldolase, class I: QSU92_07505.
  alpha-D-Glucose <=> beta-D-Glucose (R01602, EC 5.1.3.3). Catalysed by aldose 1-epimerase: QSU92_05060, QSU92_07740.
  beta-D-Glucose <=> D-Glucono-1,5-lactone. beta-D-Glucose + NAD+ <=> D-Glucono-1,5-lactone + NADH + H+ (R01520, EC 1.1.1.47). Catalysed by glucose 1-dehydrogenase: QSU92_04065.
  beta-D-Glucose <=> D-Glucono-1,5-lactone. beta-D-Glucose + NADP+ <=> D-Glucono-1,5-lactone + NADPH + H+ (R01521, EC 1.1.1.47). Catalysed by glucose 1-dehydrogenase: QSU92_04065.
  beta-D-Glucose <=> beta-D-Glucose 6-phosphate. ATP + beta-D-Glucose <=> ADP + beta-D-Glucose 6-phosphate (R01600, EC 2.7.1.2). Catalysed by glucokinase: QSU92_06835, QSU92_13740, QSU92_15795.
  beta-D-Glucose <=> beta-D-Glucose 6-phosphate. Polyphosphate + beta-D-Glucose <=> Polyphosphate + beta-D-Glucose 6-phosphate (R02187, EC 2.7.1.63). Catalysed by polyphosphate glucokinase: QSU92_17310.
  alpha-D-Glucose <=> alpha-D-Glucose 6-phosphate. ATP + alpha-D-Glucose <=> ADP + alpha-D-Glucose 6-phosphate (R01786, EC 2.7.1.2). Catalysed by glucokinase: QSU92_06835, QSU92_13740, QSU92_15795.
  alpha-D-Glucose <=> alpha-D-Glucose 6-phosphate. Polyphosphate + alpha-D-Glucose <=> Polyphosphate + alpha-D-Glucose 6-phosphate (R02189, EC 2.7.1.63). Catalysed by polyphosphate glucokinase: QSU92_17310.
  D-Glucose 1-phosphate <=> alpha-D-Glucose 6-phosphate (R00959, EC 5.4.2.2). Catalysed by phosphoglucomutase: pgm (QSU92_05705).
  Delta4-Dafachronic acid <=> (25S)-3-Oxocholest-4-en-26-oyl-CoA. ATP + Delta4-Dafachronic acid + CoA <=> AMP + Diphosphate + (25S)-3-Oxocholest-4-en-26-oyl-CoA (R10770, EC 6.2.1.42). Catalysed by 3-oxocholest-4-en-26-oate---CoA ligase: QSU92_05970.
  (25R)-3-Oxocholest-4-en-26-oate <=> (25R)-3-Oxocholest-4-en-26-oyl-CoA. (25R)-3-Oxocholest-4-en-26-oate + ATP + CoA <=> (25R)-3-Oxocholest-4-en-26-oyl-CoA + AMP + Diphosphate (R13461, EC 6.2.1.42). Catalysed by 3-oxocholest-4-en-26-oate---CoA ligase: QSU92_05970.
  Pyridoxine <=> Pyridoxal. Pyridoxine + NADP+ <=> Pyridoxal + NADPH + H+ (R01708, EC 1.1.1.65). Catalysed by pyridoxine 4-dehydrogenase: QSU92_07950.
  Pyridoxamine <=> Pyridoxal. Pyridoxamine + H2O + Oxygen <=> Pyridoxal + Ammonia + Hydrogen peroxide (R01710, EC 1.4.3.5). Catalysed by pyridoxamine 5'-phosphate oxidase: pdxH (QSU92_07180).
  Pyridoxine <=> Pyridoxal. Pyridoxine + Oxygen <=> Pyridoxal + Hydrogen peroxide (R01711, EC 1.4.3.5). Catalysed by pyridoxamine 5'-phosphate oxidase: pdxH.
  L-Homoserine <=> O-Phospho-L-homoserine. ATP + L-Homoserine <=> ADP + O-Phospho-L-homoserine (R01771, EC 2.7.1.39). Catalysed by homoserine kinase: thrB (QSU92_14780).
  O-Phospho-L-homoserine <=> L-Threonine. O-Phospho-L-homoserine + H2O <=> L-Threonine + Orthophosphate (R01466, EC 4.2.3.1). Catalysed by threonine synthase: thrC (QSU92_14775).
  L-Threonine <=> Glycine. L-Threonine <=> Glycine + Acetaldehyde (R00751, EC 4.1.2.48). Catalysed by threonine aldolase: QSU92_11175.
  L-Homoserine <=> L-Aspartate 4-semialdehyde. L-Homoserine + NAD+ <=> L-Aspartate 4-semialdehyde + NADH + H+ (R01773, EC 1.1.1.3). Catalysed by homoserine dehydrogenase: QSU92_14770.
  L-Homoserine <=> L-Aspartate 4-semialdehyde. L-Homoserine + NADP+ <=> L-Aspartate 4-semialdehyde + NADPH + H+ (R01775, EC 1.1.1.3). Catalysed by homoserine dehydrogenase: QSU92_14770.
  L-Homoserine <=> O-Succinyl-L-homoserine. Succinyl-CoA + L-Homoserine <=> CoA + O-Succinyl-L-homoserine (R01777, EC 2.3.1.46). Catalysed by homoserine O-acetyltransferase/O-succinyltransferase: QSU92_14595.
  3-Hydroxy-9,10-secoandrosta-1,3,5(10)-triene-9,17-dione <=> 3,4-Dihydroxy-9,10-secoandrosta-1,3,5(10)-triene-9,17-dione. 3-Hydroxy-9,10-secoandrosta-1,3,5(10)-triene-9,17-dione + Reduced FMN + Oxygen <=> 3,4-Dihydroxy-9,10-secoandrosta-1,3,5(10)-triene-9,17-dione + FMN + H2O (R09819, EC 1.14.14.12). Catalysed by 3-hydroxy-9,10-secoandrosta-1,3,5(10)-triene-9,17-dione monooxygenase: QSU92_12100.
  L-Rhamnose <=> L-Rhamnulose (R02437, EC 5.3.1.14). Catalysed by L-rhamnose isomerase / sugar isomerase: rhaI (QSU92_07270).
  L-Rhamnulose <=> L-Rhamnulose 1-phosphate. ATP + L-Rhamnulose <=> ADP + L-Rhamnulose 1-phosphate (R03014, EC 2.7.1.5). Catalysed by rhamnulokinase: QSU92_07260.
  (S)-Lactate <=> Pyruvate. (S)-Lactate + NAD+ <=> Pyruvate + NADH + H+ (R00703, EC 1.1.1.27). Catalysed by L-lactate dehydrogenase: QSU92_07830.
  D-Mannonate <=> D-Fructuronate. D-Mannonate + NAD+ <=> D-Fructuronate + NADH + H+ (R02454, EC 1.1.1.57). Catalysed by fructuronate reductase: QSU92_06685.
  N-Succinyl-LL-2,6-diaminoheptanedioate <=> LL-2,6-Diaminoheptanedioate. N-Succinyl-LL-2,6-diaminoheptanedioate + H2O <=> Succinate + LL-2,6-Diaminoheptanedioate (R02734, EC 3.5.1.18). Catalysed by succinyl-diaminopimelate desuccinylase: dapE (QSU92_01605).
  LL-2,6-Diaminoheptanedioate <=> meso-2,6-Diaminoheptanedioate (R02735, EC 5.1.1.7). Catalysed by diaminopimelate epimerase: dapF (QSU92_15340).
  meso-2,6-Diaminoheptanedioate <=> L-Lysine. meso-2,6-Diaminoheptanedioate <=> L-Lysine + CO2 (R00451, EC 4.1.1.20). Catalysed by diaminopimelate decarboxylase: lysA (QSU92_14765).
  Vanillate <=> 5-Carboxyvanillic acid. 5-Carboxyvanillic acid <=> Vanillate + CO2 (R09278). Catalysed by 5-carboxyvanillate decarboxylase: QSU92_09745.
  Vanillate <=> 3,4-Dihydroxybenzoate. Vanillate + Tetrahydrofolate <=> 3,4-Dihydroxybenzoate + 5-Methyltetrahydrofolate (R10136, EC 2.1.1.341). Catalysed by vanillate/3-O-methylgallate O-demethylase: QSU92_10405, QSU92_10425, QSU92_10515.
  D-Fructose <=> D-Fructose 1-phosphate. Protein N(pi)-phospho-L-histidine + D-Fructose <=> Protein histidine + D-Fructose 1-phosphate (R03232, EC 2.7.1.202). Catalysed by fructose PTS system EIIBC or EIIC component: QSU92_00805.
  2-Carboxy-2,5-dihydro-5-oxofuran-2-acetate <=> 3-Carboxy-cis,cis-muconate (R03307, EC 5.5.1.2). Catalysed by 3-carboxy-cis,cis-muconate cycloisomerase: QSU92_10630.
  2-Carboxy-2,5-dihydro-5-oxofuran-2-acetate <=> 2-Oxo-2,3-dihydrofuran-5-acetate. 2-Carboxy-2,5-dihydro-5-oxofuran-2-acetate <=> 2-Oxo-2,3-dihydrofuran-5-acetate + CO2 (R03470, EC 4.1.1.44). Catalysed by 4-carboxymuconolactone decarboxylase: pcaC (QSU92_10640).
  D-Allose 6-phosphate <=> D-Allulose 6-phosphate (R09030, EC 5.3.1.6). Catalysed by ribose 5-phosphate isomerase B: QSU92_00330, QSU92_06940.
  7-Methyl-3-oxo-6-octenoyl-CoA <=> 5-Methylhex-4-enoyl-CoA + Acetyl-CoA. 7-Methyl-3-oxo-6-octenoyl-CoA + CoA <=> 5-Methylhex-4-enoyl-CoA + Acetyl-CoA (R08091, EC 2.3.1.16). Catalysed by acetyl-CoA acyltransferase: QSU92_06350, QSU92_16670.
  (2E)-5-Methylhexa-2,4-dienoyl-CoA <=> 3-Hydroxy-5-methylhex-4-enoyl-CoA. (2E)-5-Methylhexa-2,4-dienoyl-CoA + H2O <=> 3-Hydroxy-5-methylhex-4-enoyl-CoA (R08093, EC 4.2.1.17). Catalysed by enoyl-CoA hydratase: QSU92_06285.
  5-Methyl-3-oxo-4-hexenoyl-CoA <=> 3-Methylcrotonyl-CoA. 5-Methyl-3-oxo-4-hexenoyl-CoA + CoA <=> 3-Methylcrotonyl-CoA + Acetyl-CoA (R08095, EC 2.3.1.16). Catalysed by acetyl-CoA acyltransferase: QSU92_06350, QSU92_16670.
  O-Phospho-L-serine <=> 3-Phosphonooxypyruvate. O-Phospho-L-serine + 2-Oxoglutarate <=> 3-Phosphonooxypyruvate + L-Glutamate (R04173, EC 2.6.1.52). Catalysed by phosphoserine aminotransferase: serC (QSU92_02785).
  2,3,4,5-Tetrahydrodipicolinate <=> (2S,4S)-4-Hydroxy-2,3,4,5-tetrahydrodipicolinate. 2,3,4,5-Tetrahydrodipicolinate + NAD+ + H2O <=> (2S,4S)-4-Hydroxy-2,3,4,5-tetrahydrodipicolinate + NADH + H+ (R04198, EC 1.17.1.8). Catalysed by 4-hydroxy-tetrahydrodipicolinate reductase: dapB (QSU92_15230).
  2,3,4,5-Tetrahydrodipicolinate <=> (2S,4S)-4-Hydroxy-2,3,4,5-tetrahydrodipicolinate. 2,3,4,5-Tetrahydrodipicolinate + NADP+ + H2O <=> (2S,4S)-4-Hydroxy-2,3,4,5-tetrahydrodipicolinate + NADPH + H+ (R04199, EC 1.17.1.8). Catalysed by 4-hydroxy-tetrahydrodipicolinate reductase: dapB.
  2,3,4,5-Tetrahydrodipicolinate <=> N-Succinyl-2-L-amino-6-oxoheptanedioate. Succinyl-CoA + 2,3,4,5-Tetrahydrodipicolinate + H2O <=> CoA + N-Succinyl-2-L-amino-6-oxoheptanedioate (R04365, EC 2.3.1.117). Catalysed by 2,3,4,5-tetrahydropyridine-2,6-dicarboxylate N-succinyltransferase: dapD (QSU92_01610).
  N-Succinyl-LL-2,6-diaminoheptanedioate <=> N-Succinyl-2-L-amino-6-oxoheptanedioate. N-Succinyl-LL-2,6-diaminoheptanedioate + 2-Oxoglutarate <=> N-Succinyl-2-L-amino-6-oxoheptanedioate + L-Glutamate (R04475, EC 2.6.1.17). Catalysed by acetylornithine/N-succinyldiaminopimelate aminotransferase: QSU92_15490; N-succinyldiaminopimelate aminotransferase: QSU92_01420.
  (1E,3E)-4-Hydroxybuta-1,3-diene-1,2,4-tricarboxylate <=> (1E)-4-Oxobut-1-ene-1,2,4-tricarboxylate. (1E)-4-Oxobut-1-ene-1,2,4-tricarboxylate <=> (1E,3E)-4-Hydroxybuta-1,3-diene-1,2,4-tricarboxylate (R07839, EC 5.3.2.8). Catalysed by 4-oxalomesaconate tautomerase: QSU92_10390.
  3-Sulfocatechol <=> 2-Hydroxymuconate. 3-Sulfocatechol + Oxygen + H2O <=> 2-Hydroxymuconate + Sulfite (R07795, EC 1.13.11.2). Catalysed by catechol 2,3-dioxygenase: QSU92_10820; catechol 2,3-dioxygenase: QSU92_09580.
  Chloroacetaldehyde <=> Chloroacetic acid. Chloroacetaldehyde + NAD+ + H2O <=> Chloroacetic acid + NADH + H+ (R05286, EC 1.2.1.3). Catalysed by aldehyde dehydrogenase (NAD+): QSU92_07520.
  trans-3-Chloroallyl aldehyde <=> trans-3-Chloroacrylic acid. trans-3-Chloroallyl aldehyde + H2O <=> trans-3-Chloroacrylic acid + 2 H+ (R05237, EC 1.2.1.3). Catalysed by aldehyde dehydrogenase (NAD+): QSU92_07520.
  cis-3-Chloroallyl aldehyde <=> cis-3-Chloroacrylic acid. cis-3-Chloroallyl aldehyde + H2O <=> cis-3-Chloroacrylic acid + 2 H+ (R05238, EC 1.2.1.3). Catalysed by aldehyde dehydrogenase (NAD+): QSU92_07520.
  3-Vinylcatechol <=> 2-Hydroxy-6-oxoocta-2,4,7-trienoate. 3-Vinylcatechol + Oxygen <=> 2-Hydroxy-6-oxoocta-2,4,7-trienoate (R05404, EC 1.13.11.2). Catalysed by catechol 2,3-dioxygenase: QSU92_10820; catechol 2,3-dioxygenase: QSU92_09580.
  Benzoylacetyl-CoA <=> Benzoyl-CoA. Benzoylacetyl-CoA + CoA <=> Benzoyl-CoA + Acetyl-CoA (R05506, EC 2.3.1.16). Catalysed by acetyl-CoA acyltransferase: QSU92_06350, QSU92_16670.
  Phenylpropanoate <=> cis-3-(Carboxy-ethyl)-3,5-cyclo-hexadiene-1,2-diol. Phenylpropanoate + Oxygen + NADH + H+ <=> cis-3-(Carboxy-ethyl)-3,5-cyclo-hexadiene-1,2-diol + NAD+ (R06782, EC 1.14.12.19). Catalysed by 3-phenylpropionate/trans-cinnamate dioxygenase ferredoxin component: QSU92_16270.
  4-Chlorocatechol <=> 5-Chloro-2-hydroxymuconic semialdehyde. 4-Chlorocatechol + Oxygen <=> 5-Chloro-2-hydroxymuconic semialdehyde (R05406, EC 1.13.11.2). Catalysed by catechol 2,3-dioxygenase: QSU92_10820; catechol 2,3-dioxygenase: QSU92_09580.
  D-Mannonate <=> 2-Dehydro-3-deoxy-D-gluconate. D-Mannonate <=> 2-Dehydro-3-deoxy-D-gluconate + H2O (R05606, EC 4.2.1.8). Catalysed by mannonate dehydratase: QSU92_06645, QSU92_06690.
  2-Phenylacetamide <=> Phenylacetic acid. 2-Phenylacetamide + H2O <=> Phenylacetic acid + Ammonia (R02540, EC 3.5.1.4). Catalysed by amidase: QSU92_08700, QSU92_14795.
  Benzamide <=> Benzoate. Benzamide + H2O <=> Benzoate + Ammonia (R05590, EC 3.5.1.4). Catalysed by amidase: QSU92_08700, QSU92_14795.
  Trinitrotoluene <=> 4-Hydroxylamino-2,6-dinitrotoluene. Trinitrotoluene + 2 NADPH + 2 H+ <=> 4-Hydroxylamino-2,6-dinitrotoluene + 2 NADP+ + H2O (R08014, EC 1.-.-.-). Catalysed by N-ethylmaleimide reductase: QSU92_15645.
  Trinitrotoluene <=> 4-Hydroxylamino-2,6-dinitrotoluene. Trinitrotoluene + 2 NADH + 2 H+ <=> 4-Hydroxylamino-2,6-dinitrotoluene + 2 NAD+ + H2O (R08017, EC 1.-.-.-). Catalysed by N-ethylmaleimide reductase: QSU92_15645.
  Trinitrotoluene <=> 2-Hydroxylamino-4,6-dinitrotoluene. Trinitrotoluene + 2 NADH + 2 H+ <=> 2-Hydroxylamino-4,6-dinitrotoluene + 2 NAD+ + H2O (R08042, EC 1.-.-.-). Catalysed by N-ethylmaleimide reductase: QSU92_15645.
  Links (R)-(+)-Citronellal and Citronellate. (R)-(+)-Citronellal + NAD+ + H2O <=> Citronellate + NADH + H+ (R08087, EC 1.2.1.-). Catalysed by citronellol/citronellal dehydrogenase: QSU92_06450.
  Links (S)-(-)-Citronellal and Citronellate. (S)-(-)-Citronellal + NAD+ + H2O <=> Citronellate + NADH + H+ (R08096, EC 1.2.1.-). Catalysed by citronellol/citronellal dehydrogenase: QSU92_06450.
  L-Fucono-1,5-lactone <=> L-Fuconate. L-Fucono-1,5-lactone + H2O <=> L-Fuconate (R10689, EC 3.1.1.120). Catalysed by L-fucono-1,5-lactonase: QSU92_07010, QSU92_07570.
  3-O-Methylgallate <=> Gallate. 3-O-Methylgallate + Tetrahydrofolate <=> Gallate + 5-Methyltetrahydrofolate (R09271, EC 2.1.1.341). Catalysed by vanillate/3-O-methylgallate O-demethylase: QSU92_10405, QSU92_10425, QSU92_10515.
  Links beta-Citronellol and (R)-(+)-Citronellal. beta-Citronellol + NAD+ <=> (R)-(+)-Citronellal + NADH + H+ (R10125, EC 1.1.1.-). Catalysed by citronellol/citronellal dehydrogenase: QSU92_06450.
  Links (-)-Citronellol and (S)-(-)-Citronellal. (-)-Citronellol + NAD+ <=> (S)-(-)-Citronellal + NADH + H+ (R10126, EC 1.1.1.-). Catalysed by citronellol/citronellal dehydrogenase: QSU92_06450.
  Methanesulfonic acid <=> Sulfite. Methanesulfonic acid + Reduced FMN + Oxygen <=> FMN + Sulfite + H2O + Formaldehyde (R10206, EC 1.14.14.34, 1.14.14.5). Catalysed by FMN reductase: QSU92_12495, QSU92_15185.
  3,24-Dioxocholest-4-en-26-oyl-CoA <=> 3-Oxochol-4-en-24-oyl-CoA. 3,24-Dioxocholest-4-en-26-oyl-CoA + CoA <=> 3-Oxochol-4-en-24-oyl-CoA + Propanoyl-CoA (R13467, EC 2.3.1.16). Catalysed by acetyl-CoA acyltransferase: QSU92_06350, QSU92_16670.
  3,22-Dioxochol-4-en-24-oyl-CoA <=> 3-Oxopregnene-20-carboxyl-CoA. 3,22-Dioxochol-4-en-24-oyl-CoA + CoA <=> 3-Oxopregnene-20-carboxyl-CoA + Acetyl-CoA (R13471, EC 2.3.1.16). Catalysed by acetyl-CoA acyltransferase: QSU92_06350, QSU92_16670.
  3-[(3aS,4S,5R,7aS)-5-Hydroxy-7a-methyl-1-oxooctahydro-1H-inden-4-yl]-3-oxopropanoyl-CoA <=> (3aS,4S,5R,7aS)-5-Hydroxy-7a-methyl-1-oxooctahydro-1H-indene-4-carboxyl-CoA + Acetyl-CoA. 3-[(3aS,4S,5R,7aS)-5-Hydroxy-7a-methyl-1-oxooctahydro-1H-inden-4-yl]-3-oxopropanoyl-CoA + CoA <=> (3aS,4S,5R,7aS)-5-Hydroxy-7a-methyl-1-oxooctahydro-1H-indene-4-carboxyl-CoA + Acetyl-CoA (R13479, EC 2.3.1.16). Catalysed by acetyl-CoA acyltransferase: QSU92_06350, QSU92_16670.
  9-Carboxy-6-methyl-3,7-dioxononanoyl-CoA <=> 7-Carboxy-4-methyl-5-oxoheptanoyl-CoA. 9-Carboxy-6-methyl-3,7-dioxononanoyl-CoA + CoA <=> 7-Carboxy-4-methyl-5-oxoheptanoyl-CoA + Acetyl-CoA (R13483, EC 2.3.1.16). Catalysed by acetyl-CoA acyltransferase: QSU92_06350, QSU92_16670.

This pathway is Microbial metabolism in diverse environments - Microbacterium albipurpureum.
KEGG pathway malp01120

Modules complete in this genome:
  Pentose phosphate pathway, oxidative phase, glucose-6P => ribulose-5P (M00006)
  Pentose phosphate pathway, non-oxidative phase, fructose-6P => ribose-5P (M00007)
  CAM (Crassulacean acid metabolism), dark (M00168)
